One subsystem of output_orthofinder_from_HS (PaulineGHG/aucomana), a genome-scale metabolic model of an organism or community that the file does not name: 3 reactions and 3 genes.

1. L-fucose isomerase
   α-L-fucopyranose <-> L-fuculose  (cytosol)
   Genes: EC042_3001

2. L-fuculokinase
   L-fuculose + ATP -> H+ + L-fuculose 1-phosphate + ADP  (cytosol)
   Genes: EC042_3002

3. L-fuculose phosphate aldolase
   L-fuculose 1-phosphate -> glycerone phosphate + (S)-lactaldehyde  (cytosol)
   Genes: EC042_2998

Subsystem: fucose degradation